Methionine Metabolism in Clostridium sp. M62/1
Subsystem of Clostridium sp M62/1 (cgj-tang/MAMBO_MCMC_run), a genome-scale metabolic model of Clostridium sp. M62/1. It holds 5 reactions and 6 genes.
The model file names no subsystems; reactions are grouped by the subsystem or pathway that their identifiers have in BiGG, VMH, KEGG or MetaCyc, so a group may be only a fragment of its pathway.

reaction | equation | compartment | EC | gene rule | PMID
AHSERL2: O-acetylhomoserine (thiol)-lyase | O-Acetyl-L-homoserine + Hydrogen sulfide → acetate + H+ + L-homocysteine | cytosol | 2.5.1.49 | 411486.3.peg.166 [g60] | -
HSST: homoserine O-succinyltransferase | L-homoserine + Succinyl-CoA → CoA + O-Succinyl-L-homoserine | cytosol | 2.3.1.46 | 0000000.0.peg.3292 [g347] or 0000000.0.peg.3296 [g348] | -
SHSL2: O-succinylhomoserine lyase (H2S), irreversible | Hydrogen sulfide + O-Succinyl-L-homoserine → H+ + L-homocysteine + Succinate | cytosol | 4.2.99.9 | 0000000.0.peg.166 [g519] | -
METAT: methionine adenosyltransferase | ATP + H2O + L-methionine → S-Adenosyl-L-methionine + phosphate + Diphosphate | cytosol | 1.1.1.40 | 0000000.0.peg.3251 [g389] | -
RHCCE: S-ribosylhomocysteine cleavage enzyme | S-Ribosyl-L-homocysteine → 4,5-dihydroxy-2,3-pentanedione + L-homocysteine | cytosol | 4.4.1.21 | 0000000.0.peg.2971 [g501] | -